AGORA2 Staphylococcus aureus M0831: Peptide metabolism
Organism: Staphylococcus aureus M0831
18 reactions and 3 genes.

1. Hydrolysis of L-alanyl-L-aspartate (ALAASP1c), EC 3.4.11.23
   L-alanyl-L-aspartate + H2O <=> L-alanine + L-aspartate  (cytosol)
   Genes: B464_RS11265 or B464_RS05330 or B464_RS09220

2. Hydrolysis of L-alanyl-L-glutamine (ALAGLN1c), EC 3.4.11.23
   L-alanyl-L-glutamine + H2O <=> L-alanine + L-glutamine  (cytosol)
   Genes: B464_RS11265 or B464_RS05330 or B464_RS09220

3. Hydrolysis of L-alanyl-L-glutamate (ALAGLU1c), EC 3.4.11.23
   L-alanyl-L-glutamate + H2O <=> L-alanine + L-glutamate  (cytosol)
   Genes: B464_RS11265 or B464_RS05330 or B464_RS09220

4. Hydrolysis of L-alanylglycine (ALAGLY1c), EC 3.4.11.23
   L-alanylglycine + H2O <=> L-alanine + Glycine  (cytosol)
   Genes: B464_RS11265 or B464_RS05330 or B464_RS09220

5. Hydrolysis of L-alanyl-L-histidine (ALAHIS1c), EC 3.4.11.23
   L-alanyl-L-histidine + H2O <=> L-alanine + L-histidine  (cytosol)
   Genes: B464_RS11265 or B464_RS05330 or B464_RS09220

6. Hydrolysis of L-alanyl-L-leucine (ALALEU1c), EC 3.4.11.23
   L-alanyl-L-leucine + H2O <=> L-alanine + L-leucine  (cytosol)
   Genes: B464_RS11265 or B464_RS05330 or B464_RS09220

7. Hydrolysis of L-alanyl-L-threonine (ALATHR1c), EC 3.4.11.23
   L-alanyl-L-threonine + H2O <=> L-alanine + L-threonine  (cytosol)
   Genes: B464_RS11265 or B464_RS05330 or B464_RS09220

8. Hydrolysis of L-methionyl-L-alanine (METALA1c), EC 3.4.11.23
   H2O + L-methionyl-L-alanine <=> L-alanine + L-methionine  (cytosol)
   Genes: B464_RS11265 or B464_RS05330 or B464_RS09220

9. Hydrolysis of Glycyl-L-methionine (GLYMET1c), EC 3.4.11.23
   Glycyl-L-methionine + H2O <=> Glycine + L-methionine  (cytosol)
   Genes: B464_RS11265 or B464_RS05330 or B464_RS09220

10. Hydrolysis of Glycyl-L-asparagine (GLYASN1c), EC 3.4.11.23
   Glycyl-L-asparagine + H2O <=> L-asparagine + Glycine  (cytosol)
   Genes: B464_RS11265 or B464_RS05330 or B464_RS09220

11. Hydrolysis of Glycyl-L-aspartate (GLYASP1c), EC 3.4.11.23
   Glycyl-L-aspartate + H2O <=> L-aspartate + Glycine  (cytosol)
   Genes: B464_RS11265 or B464_RS05330 or B464_RS09220

12. Hydrolysis of Glycyl-L-glutamine (GLYGLN1c), EC 3.4.11.23
   Glycyl-L-glutamine + H2O <=> L-glutamine + Glycine  (cytosol)
   Genes: B464_RS11265 or B464_RS05330 or B464_RS09220

13. Hydrolysis of Glycyl-L-glutamate (GLYGLU1c), EC 3.4.11.23
   Glycyl-L-glutamate + H2O <=> L-glutamate + Glycine  (cytosol)
   Genes: B464_RS11265 or B464_RS05330 or B464_RS09220

14. Hydrolysis of Glycylleucine (GLYLEUHYDROc), EC 3.4.11.2
   Glycylleucine + H2O <=> Glycine + L-leucine  (cytosol)
   Genes: B464_RS11265 or B464_RS05330 or B464_RS09220

15. Hydrolysis of Glycylphenylalanine (GLYPHEHYc), EC 3.4.11.2
   Glycylphenylalanine + H2O <=> Glycine + L-phenylalanine  (cytosol)
   Genes: B464_RS11265 or B464_RS05330 or B464_RS09220

16. Hydrolysis of Prolylglycine (GLYPROPRO1c), EC 3.4.13.18
   Glycylproline + H2O <=> Glycine + L-proline  (cytosol)
   Genes: B464_RS11265 or B464_RS05330 or B464_RS09220

17. Hydrolysis of Glycyl-L-tyrosine (GLYTYR1c), EC 3.4.11.23
   Glycyl-L-tyrosine + H2O <=> Glycine + L-tyrosine  (cytosol)
   Genes: B464_RS11265 or B464_RS05330 or B464_RS09220

18. Gly-Cys aminopeptidase (AMPTASEGC)
   Gly-Cys + H2O => L-cysteine + Glycine  (cytosol)
   Genes: B464_RS11265 or B464_RS05330 or B464_RS09220

Genes: B464_RS11265, B464_RS05330, B464_RS09220